CoA synthesis in Streptococcus parauberis KCTC 11980BP
Subsystem of AGORA2 Streptococcus parauberis KCTC 11980BP, a genome-scale metabolic model of Streptococcus parauberis KCTC 11980BP, version 2.01. It holds 12 reactions and 10 genes.

1. acyl-carrier protein synthase (ACPS1), EC 2.7.8.7
   apoprotein + CoA -> acyl carrier protein + H+ + adenosine 3,5-bismonophosphate(4-)  (cytosol)
   Genes: RJ29_RS06665
   MetaNetX MNXR81542

2. ATP:Pantothenate 4-Phosphotransferase (r0578), EC 2.7.1.33
   ATP + pantetheine <-> ADP + H+ + Pantetheine 4-phosphate  (cytosol)
   Genes: 1260132.3.515_7.peg or 1260132.3.516_7.peg
   MetaNetX MNXR5843

3. Phosphopantetheine Adenylyltransferase (Ec 2.7.7.3) (PTPAT)
   ATP + H+ + Pantetheine 4-phosphate -> Dephospho-CoA + Diphosphate  (cytosol)
   Genes: 1260132.3.101_15.peg
   MetaNetX MNXR4514

4. Dephospho Coenzyme A Kinase (DPCOAK), EC 2.7.1.24
   ATP + Dephospho-CoA -> ADP + CoA + H+  (cytosol)
   Genes: 1260132.3.747_12.peg
   Rhea 18248; KEGG R00130; MetaNetX MNXR97762

5. 2 dehydropantoate formaldehyde lyase 3 methyl 2 oxobutanoate forming (2DHPL)
   2-Dehydropantoate <-> 3-methyl-2-oxobutanoate + formaldehyde  (cytosol)
   Genes: RJ29_RS09995
   MetaNetX MNXR7147

6. 3-methyl-2-oxobutanoate hydroxymethyltransferase (MOHMT), EC 2.1.2.11
   3-methyl-2-oxobutanoate + H2O + 5,10-Methylenetetrahydrofolate -> 2-Dehydropantoate + 5,6,7,8-Tetrahydrofolate  (cytosol)
   Genes: RJ29_RS09995
   MetaNetX MNXR3626

7. 2-dehydropantoate 2-reductase (DPR), EC 1.1.1.169
   2-Dehydropantoate + H+ + NADPH -> NADP+ + (R)-Pantoate  (cytosol)
   Genes: 1260132.3.1026.peg

8. pantothenate synthase (PANTS), EC 6.3.2.1
   beta-alanine + ATP + (R)-Pantoate -> AMP + H+ + (R)-Pantothenate + Diphosphate  (cytosol)
   MetaNetX MNXR4088

9. Pantothenate Kinase (PNTK), EC 2.7.1.33
   ATP + (R)-Pantothenate -> D-4-Phosphopantothenate + ADP + H+  (cytosol)
   Genes: 1260132.3.515_7.peg or 1260132.3.516_7.peg
   Rhea 16376; KEGG R03018; MetaNetX MNXR103050

10. Phosphopantothenate-Cysteine Ligase (PPNCL3), EC 6.3.2.-, 6.3.2.5
   D-4-Phosphopantothenate + ATP + L-cysteine -> N-((R)-4-Phosphopantothenoyl)-L-cysteine + AMP + H+ + Diphosphate  (cytosol)
   Genes: RJ29_RS02665
   Rhea 25159; KEGG R04230; MetaNetX MNXR103120

11. Phosphopantothenoylcysteine Decarboxylase (PPCDC), EC 4.1.1.36
   N-((R)-4-Phosphopantothenoyl)-L-cysteine + H+ -> CO2 + Pantetheine 4-phosphate  (cytosol)
   Genes: 1260132.3.528.peg
   Rhea 16796; KEGG R03269; MetaNetX MNXR103098

12. (R)-4-Phosphopantothenate:L-Cysteine Ligase Ec:6.3.2.5 (r0671)
   D-4-Phosphopantothenate + CTP + L-cysteine -> N-((R)-4-Phosphopantothenoyl)-L-cysteine + CMP + H+ + Diphosphate  (cytosol)
   Genes: 1260132.3.529.peg
   MetaNetX MNXR4400